Path2Models BMID000000142039: Glycosaminoglycan degradation
Organism: Renibacterium salmoninarum (strain ATCC 33209 / DSM 20767 / JCM 11484 / NBRC 15589 / NCIMB 2235)
2 reactions and 1 gene.
The model assigns no subsystems; reactions are grouped by the KEGG pathway of their KEGG reaction, so a group may be only a fragment of its pathway. Arrows are two-way because the pipeline did not curate directions.

reaction | equation | compartment | EC | gene rule | PMID
R07809_c | H2O + MNXM9280 ⇌ N-acetyl-D-galactosamine + MNXM9325 | intracellular | 3.2.1.52 | RSal33209_3403 | -
R07810_c | H2O + MNXM7904 ⇌ N-acetyl-D-galactosamine + MNXM9325 | intracellular | 3.2.1.52 | RSal33209_3403 | -